Alanine and aspartate metabolism in Helicobacter pylori Hp P 15
Subsystem of AGORA2 Helicobacter pylori Hp P 15, a genome-scale metabolic model of Helicobacter pylori Hp P 15, version 2.01. It holds 10 reactions and 10 genes.
Reactions are grouped by the subsystem they have in other AGORA2 strains.

reaction | equation | compartment | EC | gene rule | PMID
ALAD_L: L-alanine dehydrogenase | L-alanine + Water + Nicotinamide adenine dinucleotide => proton + Nicotinamide adenine dinucleotide - reduced + Ammonium + Pyruvate | cytoplasm | 1.4.1.1 | 992080.3.146.peg | -
ALAR: Alanine Racemase | L-alanine <=> D-alanine | cytoplasm | 5.1.1.1 | 992080.3.1268.peg | -
ALAALA: D-alanine--D-alanine ligase (EC 6.3.2.4) | 2 D-alanine + ATP => ADP + D-Alanyl-D-alanine + proton + hydrogenphosphate | cytoplasm | 6.3.2.4 | - | -
DAAD: D-Amino acid dehydrogenase | D-alanine + Flavin adenine dinucleotide oxidized + Water => Flavin adenine dinucleotide reduced + Ammonium + Pyruvate | cytoplasm | 1.4.99.1 | AYS72_RS06085 | -
ARGSL: Argininosuccinate Lyase | N(omega)-(L-Arginino)succinate <=> L-arginine + Fumarate | cytoplasm | 4.3.2.1 | 992080.3.443_25.peg | -
ASPNH4Li: L Aspartate ammonia ligase ADP forming, irreversible | L-aspartate + ATP + Ammonium => ADP + L-asparagine + proton + hydrogenphosphate | cytoplasm | - | WP_001197174.1 | -
HAGAT: L-Asparagine:hydroxylamine gamma-aspartyltransferase | L-asparagine + proton + Hydroxylamine <=> L-Aspartylhydroxamate + Ammonium | cytoplasm | - | WP_000117375.1 | -
r0127: L-Asparagine Amidohydrolase / Cyanoamino Acid Metabolism / Nitrogen Metabolism Ec:3.5.1.1 Ec:3.5.1.38 | L-asparagine + Water => L-aspartate + Ammonium | cytoplasm | 3.5.1.38 | 992080.3.1039_15.peg | -
ASPT: L-aspartase | L-aspartate => Fumarate + Ammonium | cytoplasm | 4.3.1.1 | WP_001217488.1 or AYS72_RS04660 | -
ASPTA: Aspartate Transaminase | 2-Oxoglutarate + L-aspartate <=> L-glutamate + Oxaloacetate | cytoplasm | 2.6.1.1 | 992080.3.989.peg | -

Genes: 992080.3.146.peg, 992080.3.1268.peg, 992080.3.443_25.peg, WP_001197174.1, WP_001217488.1, AYS72_RS04660, 992080.3.989.peg, AYS72_RS06085, WP_000117375.1, 992080.3.1039_15.peg